Fatty acid biosynthesis in an organism or community that the file does not name
Subsystem of iCBI665 (debolina27/UCYN-A-symbiosis-metabolic-modeling), a genome-scale metabolic model of an organism or community that the file does not name. It holds 38 reactions and 11 genes.
The model file names no subsystems; reactions are grouped by the subsystem or pathway that their identifiers have in BiGG, VMH, KEGG or MetaCyc, so a group may be only a fragment of its pathway.

1. Palmitate:CoA ligase (AMP-forming) (rxn00947), EC 6.2.1.3
   CoA + ATP + Palmitate + H+ -> PPi + AMP + Palmitoyl-CoA  (cytosol)
   Genes: UCYN_01980

2. Acetyl-CoA:carbon-dioxide ligase (ADP-forming) (rxn00533), EC 6.4.1.2
   Acetyl-CoA + H2CO3 + ATP -> Phosphate + ADP + Malonyl-CoA + H+  (cytosol)
   Genes: UCYN_06590 and UCYN_00360 and UCYN_04680 and UCYN_08530

3. malonyl-ACP:[acyl-carrier-protein] transferase (rxn05465), EC 2.3.1.39, 2.3.1.85, 2.3.1.86
   Malonyl-CoA + ACP -> CoA + Malonyl-acyl-carrierprotein-  (cytosol)
   Genes: UCYN_01150

4. Tetradecanoyl-[acyl-carrier protein]:malonyl-[acyl-carrier-protein] (rxn05344), EC 2.3.1.179, 2.3.1.180, 2.3.1.41
   Myristoyl-ACP + Malonyl-acyl-carrierprotein- + H+ -> 3-oxohexadecanoyl-acp + CO2 + ACP  (cytosol)
   Genes: UCYN_11720

5. (3R)-3-Hydroxypalmitoyl-[acyl-carrier-protein]:NADP+ oxidoreductase (rxn05336), EC 1.1.1.100, 2.3.1.85, 2.3.1.86
   NADPH + H+ + 3-oxohexadecanoyl-acp -> NADP + R-3-hydroxypalmitoyl-acyl-carrierprotein-  (cytosol)
   Genes: UCYN_08150

6. (3R)-3-Hydroxypalmitoyl-[acyl-carrier-protein] hydro-lyase (rxn05332), EC 2.3.1.85, 2.3.1.86, 4.2.1.61
   R-3-hydroxypalmitoyl-acyl-carrierprotein- -> (2E)-Hexadecenoyl-[acp] + H2O  (cytosol)
   Genes: UCYN_10780

7. Hexadecanoyl-[acyl-carrier protein]:malonyl-CoA (rxn05328), EC 1.3.1.9, 2.3.1.86
   H+ + (2E)-Hexadecenoyl-[acp] + NADH -> hexadecanoyl-acp + NAD  (cytosol)
   Genes: UCYN_08930

8. 3oxoacyl-acp synthase (c18:0) (rxn07576), EC 2.3.1.-, 2.3.1.179, 2.3.1.41
   Malonyl-acyl-carrierprotein- + hexadecanoyl-acp -> 3-Oxostearoyl-[acp] + CO2 + ACP  (cytosol)
   Genes: UCYN_11720

9. acetyl-CoA:[acyl-carrier-protein] S-acetyltransferase (rxn05349), EC 2.3.1.179, 2.3.1.180, 2.3.1.38
   ACP + Acetyl-CoA -> CoA + Acetyl-ACP  (cytosol)
   Genes: UCYN_01140

10. Acyl-[acyl-carrier-protein]:malonyl-[acyl-carrier-protein] (rxn05347), EC 2.3.1.179, 2.3.1.180, 2.3.1.41
   Acetyl-ACP + Malonyl-acyl-carrierprotein- + H+ -> CO2 + Acetoacetyl-ACP + ACP  (cytosol)
   Genes: UCYN_11720

11. (3R)-3-Hydroxybutanoyl-[acyl-carrier protein]:NADP+ oxidoreductase (rxn05339), EC 1.1.1.100, 2.3.1.85, 2.3.1.86
   NADPH + H+ + Acetoacetyl-ACP -> NADP + (R)-3-Hydroxybutanoyl-[acyl-carrier protein]  (cytosol)
   Genes: UCYN_08150

12. (3R)-3-Hydroxybutanoyl-[acyl-carrier-protein] hydro-lyase (rxn05329), EC 4.2.1.58
   (R)-3-Hydroxybutanoyl-[acyl-carrier protein] -> But-2-enoyl-[acyl-carrier protein] + H2O  (cytosol)
   Genes: UCYN_10780

13. Butyryl-[acyl-carrier protein]:malonyl-CoA (rxn05353), EC 1.3.1.10
   NADPH + But-2-enoyl-[acyl-carrier protein] + H+ -> NADP + Butyryl-ACP  (cytosol)
   Genes: UCYN_08930

14. butyryl-[acyl-carrier protein]:malonyl-[acyl-carrier-protein] (rxn05346), EC 2.3.1.179, 2.3.1.180, 2.3.1.41
   Malonyl-acyl-carrierprotein- + Butyryl-ACP + H+ -> CO2 + ACP + 3-Oxohexanoyl-[acp]  (cytosol)
   Genes: UCYN_11720

15. (3R)-3-Hydroxyhexanoyl-[acyl-carrier-protein]:NADP+ oxidoreductase (rxn05337), EC 1.1.1.100, 2.3.1.85, 2.3.1.86
   NADPH + 3-Oxohexanoyl-[acp] + H+ -> NADP + D-3-Hydroxyhexanoyl-[acp]  (cytosol)
   Genes: UCYN_08150

16. (3R)-3-Hydroxybutanoyl-[acyl-carrier-protein] hydro-lyase (rxn05330), EC 2.3.1.85, 2.3.1.86, 4.2.1.58
   D-3-Hydroxyhexanoyl-[acp] -> H2O + (2E)-Hexenoyl-[acp]  (cytosol)
   Genes: UCYN_10780

17. Hexanoyl-[acyl-carrier protein]:malonyl-CoA (rxn05326), EC 1.3.1.9, 2.3.1.86
   (2E)-Hexenoyl-[acp] + H+ + NADH -> Hexanoyl-ACP + NAD  (cytosol)
   Genes: UCYN_08930

18. hexanoyl-[acyl-carrier protein]:malonyl-[acyl-carrier-protein] (rxn05350), EC 2.3.1.179, 2.3.1.180, 2.3.1.41
   Hexanoyl-ACP + Malonyl-acyl-carrierprotein- + H+ -> ACP + 3-oxooctanoyl-acp + CO2  (cytosol)
   Genes: UCYN_11720

19. (3R)-3-Hydroxyoctanoyl-[acyl-carrier-protein]:NADP+ oxidoreductase (rxn05341), EC 1.1.1.100, 2.3.1.85, 2.3.1.86
   3-oxooctanoyl-acp + H+ + NADPH -> (R)-3-Hydroxyoctanoyl-[acyl-carrier protein] + NADP  (cytosol)
   Genes: UCYN_08150

20. (3R)-3-Hydroxybutanoyl-[acyl-carrier-protein] hydro-lyase (rxn05334), EC 2.3.1.85, 2.3.1.86, 4.2.1.58
   (R)-3-Hydroxyoctanoyl-[acyl-carrier protein] -> (2E)-Octenoyl-[acp] + H2O  (cytosol)
   Genes: UCYN_10780

21. Octanoyl-[acyl-carrier protein]:malonyl-CoA (rxn05325), EC 1.3.1.9, 2.3.1.86
   (2E)-Octenoyl-[acp] + H+ + NADH -> Octanoyl-ACP + NAD  (cytosol)
   Genes: UCYN_08930

22. Octanoyl-[acyl-carrier protein]:malonyl-[acyl-carrier-protein] (rxn05343), EC 2.3.1.179, 2.3.1.180, 2.3.1.41
   Octanoyl-ACP + Malonyl-acyl-carrierprotein- + H+ -> ACP + 3-oxodecanoyl-acp + CO2  (cytosol)
   Genes: UCYN_11720

23. (3R)-3-Hydroxydecanoyl-[acyl-carrier-protein]:NADP+ oxidoreductase (rxn05338), EC 1.1.1.100, 2.3.1.85, 2.3.1.86
   NADPH + 3-oxodecanoyl-acp + H+ -> NADP + (R)-3-Hydroxydecanoyl-[acyl-carrier protein]  (cytosol)
   Genes: UCYN_08150

24. (3R)-3-Hydroxybutanoyl-[acyl-carrier-protein] hydro-lyase (rxn05333), EC 2.3.1.85, 2.3.1.86, 4.2.1.58
   (R)-3-Hydroxydecanoyl-[acyl-carrier protein] -> H2O + (2E)-Decenoyl-[acp]  (cytosol)
   Genes: UCYN_10780

25. Decanoyl-[acyl-carrier protein]:malonyl-CoA (rxn05327), EC 1.3.1.9, 2.3.1.86
   (2E)-Decenoyl-[acp] + H+ + NADH -> Decanoyl-ACP + NAD  (cytosol)
   Genes: UCYN_08930

26. Decanoyl-[acyl-carrier protein]:malonyl-[acyl-carrier-protein] (rxn05348), EC 2.3.1.179, 2.3.1.180, 2.3.1.41
   Malonyl-acyl-carrierprotein- + H+ + Decanoyl-ACP -> ACP + 3-oxododecanoyl-acp + CO2  (cytosol)
   Genes: UCYN_11720

27. (3R)-3-Hydroxydodecanoyl-[acyl-carrier-protein]:NADP+ oxidoreductase (rxn05340), EC 1.1.1.100, 2.3.1.85, 2.3.1.86
   NADPH + 3-oxododecanoyl-acp + H+ -> NADP + D-3-Hydroxydodecanoyl-[acp]  (cytosol)
   Genes: UCYN_08150

28. (3R)-3-Hydroxybutanoyl-[acyl-carrier-protein] hydro-lyase (rxn05331), EC 2.3.1.85, 2.3.1.86, 4.2.1.58
   D-3-Hydroxydodecanoyl-[acp] -> H2O + (2E)-Dodecenoyl-[acp]  (cytosol)
   Genes: UCYN_10780

29. Dodecanoyl-[acyl-carrier protein]:malonyl-CoA (rxn05324), EC 1.3.1.9, 2.3.1.86
   (2E)-Dodecenoyl-[acp] + H+ + NADH -> Dodecanoyl-ACP + NAD  (cytosol)
   Genes: UCYN_08930

30. dodecanoyl-[acyl-carrier-protein]:malonyl-[acyl-carrier-protein] (rxn05345), EC 2.3.1.179, 2.3.1.180, 2.3.1.41
   Malonyl-acyl-carrierprotein- + Dodecanoyl-ACP + H+ -> CO2 + ACP + 3-oxotetradecanoyl-acp  (cytosol)
   Genes: UCYN_11720

31. (3R)-3-Hydroxytetradecanoyl-[acyl-carrier-protein]:NADP+ (rxn05342), EC 1.1.1.100, 2.3.1.85, 2.3.1.86
   NADPH + H+ + 3-oxotetradecanoyl-acp -> NADP + HMA  (cytosol)
   Genes: UCYN_08150

32. (3R)-3-Hydroxypalmitoyl-[acyl-carrier-protein] hydro-lyase (rxn05335), EC 2.3.1.85, 2.3.1.86, 4.2.1.59
   HMA -> (2E)-Tetradecenoyl-[acp] + H2O  (cytosol)
   Genes: UCYN_10780

33. Tetradecanoyl-[acyl-carrier protein]:malonyl-CoA (rxn05323), EC 1.3.1.9, 2.3.1.86
   (2E)-Tetradecenoyl-[acp] + H+ + NADH -> Myristoyl-ACP + NAD  (cytosol)
   Genes: UCYN_08930

34. Tetradecanoyl-[acyl-carrier protein]:malonyl-CoA (rxn05351), EC 1.3.1.10, 2.3.1.85
   NADPH + (2E)-Tetradecenoyl-[acp] + H+ -> NADP + Myristoyl-ACP  (cytosol)
   Genes: UCYN_08930

35. 3oxoacyl-acp reductase (c18:0) (rxn07577), EC 1.1.1.100
   NADPH + 3-Oxostearoyl-[acp] + H+ -> 3-Hydroxystearoyl-[acp] + NADP  (cytosol)
   Genes: UCYN_08150

36. 3hydroxyacyl-acp dehydratase (c18:0) (rxn07578), EC 4.2.1.-
   3-Hydroxystearoyl-[acp] -> (2E)-Octadecenoyl-[acp] + H2O  (cytosol)
   Genes: UCYN_10780

37. rxn07579, EC 1.3.1.-, 1.3.1.9
   (2E)-Octadecenoyl-[acp] + H+ + NADH -> Stearoyl-[acyl-carrier protein] + NAD  (cytosol)
   Genes: UCYN_08930

38. beta-ketoacyl-ACP synthase (2) (rxn08766), EC 2.3.1.180
   Acetyl-CoA + Malonyl-acyl-carrierprotein- + H+ -> Acetoacetyl-ACP + CoA + CO2  (cytosol)
   Genes: UCYN_01140